# Biosynthesis of amino acids - Erwinia pyri
KEGG pathway epi01230
Organism: Erwinia pyri (Prokaryotes > Bacteria > Enterobacteria > Erwinia)
Projected from a reference pathway through KEGG orthologs, so not all of it need apply to this organism.
Class: Pathway map

Valine/isoleucine biosynthesis, pyruvate => valine / 2-oxobutanoate => isoleucine (module M00019, complete in this genome):
1. Pyruvate => (S)-2-Acetolactate. (S)-2-Acetolactate + CO2 <=> 2 Pyruvate (R00226, EC 2.2.1.6). Catalysed by acetolactate synthase I/II/III large subunit: ilvI (Q3V30_17805), ilvG (Q3V30_20405), alsS (Q3V30_21230); acetolactate synthase I/III small subunit: ilvN (Q3V30_17800); acetolactate synthase II small subunit: ilvM (Q3V30_20400).
2. (S)-2-Acetolactate <=> 3-Hydroxy-3-methyl-2-oxobutanoic acid (R05071, EC 1.1.1.86). Catalysed by ketol-acid reductoisomerase: ilvC (Q3V30_20375).
3. 3-Hydroxy-3-methyl-2-oxobutanoic acid => (R)-2,3-Dihydroxy-3-methylbutanoate. (R)-2,3-Dihydroxy-3-methylbutanoate + NADP+ <=> 3-Hydroxy-3-methyl-2-oxobutanoic acid + NADPH + H+ (R04440, EC 1.1.1.86). Catalysed by ketol-acid reductoisomerase: ilvC.
- Alternative to steps 2-3: (S)-2-Acetolactate => (R)-2,3-Dihydroxy-3-methylbutanoate. (R)-2,3-Dihydroxy-3-methylbutanoate + NADP+ <=> (S)-2-Acetolactate + NADPH + H+ (R04439, EC 1.1.1.86). Catalysed by ketol-acid reductoisomerase: ilvC.
4. (R)-2,3-Dihydroxy-3-methylbutanoate => 3-Methyl-2-oxobutanoic acid. (R)-2,3-Dihydroxy-3-methylbutanoate <=> 3-Methyl-2-oxobutanoic acid + H2O (R04441, EC 4.2.1.9). Catalysed by dihydroxy-acid dehydratase: ilvD (Q3V30_20390).
5. 3-Methyl-2-oxobutanoic acid <=> L-Valine. L-Valine + 2-Oxoglutarate <=> 3-Methyl-2-oxobutanoic acid + L-Glutamate (R01214, EC 2.6.1.42). Catalysed by branched-chain amino acid aminotransferase: Q3V30_20395.
6. New starting compound: 2-Oxobutanoate => (S)-2-Aceto-2-hydroxybutanoate. Pyruvate + 2-Oxobutanoate <=> (S)-2-Aceto-2-hydroxybutanoate + CO2 (R08648, EC 2.2.1.6). Catalysed by acetolactate synthase I/II/III large subunit: ilvI, ilvG, alsS; acetolactate synthase I/III small subunit: ilvN; acetolactate synthase II small subunit: ilvM.
7. (S)-2-Aceto-2-hydroxybutanoate <=> (R)-3-Hydroxy-3-methyl-2-oxopentanoate (R05069, EC 1.1.1.86). Catalysed by ketol-acid reductoisomerase: ilvC.
8. (R)-3-Hydroxy-3-methyl-2-oxopentanoate => (R)-2,3-Dihydroxy-3-methylpentanoate. (R)-2,3-Dihydroxy-3-methylpentanoate + NADP+ <=> (R)-3-Hydroxy-3-methyl-2-oxopentanoate + NADPH + H+ (R05068, EC 1.1.1.86). Catalysed by ketol-acid reductoisomerase: ilvC.
9. (R)-2,3-Dihydroxy-3-methylpentanoate => (S)-3-Methyl-2-oxopentanoic acid. (R)-2,3-Dihydroxy-3-methylpentanoate <=> (S)-3-Methyl-2-oxopentanoic acid + H2O (R05070, EC 4.2.1.9). Catalysed by dihydroxy-acid dehydratase: ilvD.
10. (S)-3-Methyl-2-oxopentanoic acid <=> L-Isoleucine. L-Isoleucine + 2-Oxoglutarate <=> (S)-3-Methyl-2-oxopentanoic acid + L-Glutamate (R02199, EC 2.6.1.42). Catalysed by branched-chain amino acid aminotransferase: Q3V30_20395.

Lysine biosynthesis, succinyl-DAP pathway, aspartate => lysine (module M00016, complete in this genome):
1. L-Aspartate => 4-Phospho-L-aspartate. ATP + L-Aspartate <=> ADP + 4-Phospho-L-aspartate (R00480, EC 2.7.2.4). Catalysed by aspartate kinase: lysC (Q3V30_19700); bifunctional aspartokinase / homoserine dehydrogenase 1: thrA (Q3V30_18030); bifunctional aspartokinase / homoserine dehydrogenase 2: Q3V30_20540.
2. 4-Phospho-L-aspartate => L-Aspartate 4-semialdehyde. L-Aspartate 4-semialdehyde + Orthophosphate + NADP+ <=> 4-Phospho-L-aspartate + NADPH + H+ (R02291, EC 1.2.1.11). Catalysed by aspartate-semialdehyde dehydrogenase: asd (Q3V30_01605).
3. L-Aspartate 4-semialdehyde => (2S,4S)-4-Hydroxy-2,3,4,5-tetrahydrodipicolinate. L-Aspartate 4-semialdehyde + Pyruvate <=> (2S,4S)-4-Hydroxy-2,3,4,5-tetrahydrodipicolinate + H2O (R10147, EC 4.3.3.7). Catalysed by 4-hydroxy-tetrahydrodipicolinate synthase: dapA (Q3V30_05870), Q3V30_16695, Q3V30_17520.
4. (2S,4S)-4-Hydroxy-2,3,4,5-tetrahydrodipicolinate => 2,3,4,5-Tetrahydrodipicolinate. 2,3,4,5-Tetrahydrodipicolinate + NAD+ + H2O <=> (2S,4S)-4-Hydroxy-2,3,4,5-tetrahydrodipicolinate + NADH + H+ (R04198, EC 1.17.1.8). Catalysed by 4-hydroxy-tetrahydrodipicolinate reductase: dapB (Q3V30_17935). Alternatively: 2,3,4,5-Tetrahydrodipicolinate + NADP+ + H2O <=> (2S,4S)-4-Hydroxy-2,3,4,5-tetrahydrodipicolinate + NADPH + H+ (R04199, EC 1.17.1.8). Catalysed by 4-hydroxy-tetrahydrodipicolinate reductase: dapB.
5. 2,3,4,5-Tetrahydrodipicolinate => N-Succinyl-2-L-amino-6-oxoheptanedioate. Succinyl-CoA + 2,3,4,5-Tetrahydrodipicolinate + H2O <=> CoA + N-Succinyl-2-L-amino-6-oxoheptanedioate (R04365, EC 2.3.1.117). Catalysed by 2,3,4,5-tetrahydropyridine-2,6-dicarboxylate N-succinyltransferase: dapD (Q3V30_17310).
6. N-Succinyl-2-L-amino-6-oxoheptanedioate => N-Succinyl-LL-2,6-diaminoheptanedioate. N-Succinyl-LL-2,6-diaminoheptanedioate + 2-Oxoglutarate <=> N-Succinyl-2-L-amino-6-oxoheptanedioate + L-Glutamate (R04475, EC 2.6.1.17). Catalysed by acetylornithine/N-succinyldiaminopimelate aminotransferase: Q3V30_01855.
7. N-Succinyl-LL-2,6-diaminoheptanedioate => LL-2,6-Diaminoheptanedioate. N-Succinyl-LL-2,6-diaminoheptanedioate + H2O <=> Succinate + LL-2,6-Diaminoheptanedioate (R02734, EC 3.5.1.18). Catalysed by succinyl-diaminopimelate desuccinylase: dapE (Q3V30_05900), Q3V30_19455.
8. LL-2,6-Diaminoheptanedioate <=> meso-2,6-Diaminoheptanedioate (R02735, EC 5.1.1.7). Catalysed by diaminopimelate epimerase: dapF (Q3V30_20225).
9. meso-2,6-Diaminoheptanedioate => L-Lysine. meso-2,6-Diaminoheptanedioate <=> L-Lysine + CO2 (R00451, EC 4.1.1.20). Catalysed by diaminopimelate decarboxylase: lysA (Q3V30_04325).

Methionine biosynthesis, aspartate => homoserine => methionine (module M00017, complete in this genome):
1. L-Aspartate => 4-Phospho-L-aspartate. Reaction R00480 (lysC, thrA, Q3V30_20540), as in step 1 of module M00016.
2. 4-Phospho-L-aspartate => L-Aspartate 4-semialdehyde. Reaction R02291 (asd), as in step 2 of module M00016.
3. L-Aspartate 4-semialdehyde => L-Homoserine. L-Homoserine + NAD+ <=> L-Aspartate 4-semialdehyde + NADH + H+ (R01773, EC 1.1.1.3). Catalysed by bifunctional aspartokinase / homoserine dehydrogenase 1: thrA; bifunctional aspartokinase / homoserine dehydrogenase 2: Q3V30_20540. Alternatively: L-Homoserine + NADP+ <=> L-Aspartate 4-semialdehyde + NADPH + H+ (R01775, EC 1.1.1.3). Catalysed by bifunctional aspartokinase / homoserine dehydrogenase 1: thrA; bifunctional aspartokinase / homoserine dehydrogenase 2: Q3V30_20540.
4. L-Homoserine => O-Succinyl-L-homoserine. Succinyl-CoA + L-Homoserine <=> CoA + O-Succinyl-L-homoserine (R01777, EC 2.3.1.46). Catalysed by homoserine O-succinyltransferase/O-acetyltransferase: metA (Q3V30_19790).
5. O-Succinyl-L-homoserine => L-Cystathionine. O-Succinyl-L-homoserine + L-Cysteine <=> L-Cystathionine + Succinate (R03260, EC 2.5.1.48). Catalysed by cystathionine gamma-synthase: metB (Q3V30_20545).
6. From the product of step 3: L-Homoserine => O-Phospho-L-homoserine. ATP + L-Homoserine <=> ADP + O-Phospho-L-homoserine (R01771, EC 2.7.1.39). Catalysed by homoserine kinase: thrB (Q3V30_18025).
7. O-Phospho-L-homoserine => L-Cystathionine. Reaction R13363. No gene is listed for this step.
8. L-Cystathionine => L-Homocysteine. L-Cystathionine + H2O <=> L-Homocysteine + Ammonia + Pyruvate (R01286, EC 4.4.1.13). Catalysed by cysteine-S-conjugate beta-lyase: metC (Q3V30_03455); cysteine-S-conjugate beta-lyase: Q3V30_09595, Q3V30_12220.
9. L-Homocysteine => L-Methionine. 5-Methyltetrahydrofolate + L-Homocysteine <=> Tetrahydrofolate + L-Methionine (R00946, EC 2.1.1.13). Catalysed by 5-methyltetrahydrofolate--homocysteine methyltransferase: metH (Q3V30_19750). Alternatively: 5-Methyltetrahydropteroyltri-L-glutamate + L-Homocysteine <=> Tetrahydropteroyltri-L-glutamate + L-Methionine (R04405, EC 2.1.1.14). Catalysed by 5-methyltetrahydropteroyltriglutamate--homocysteine methyltransferase: Q3V30_10240, metE (Q3V30_20130).

Histidine biosynthesis, PRPP => histidine (module M00026, complete in this genome):
1. 5-Phospho-alpha-D-ribose 1-diphosphate => 1-(5-Phospho-D-ribosyl)-ATP. 1-(5-Phospho-D-ribosyl)-ATP + Diphosphate <=> ATP + 5-Phospho-alpha-D-ribose 1-diphosphate (R01071, EC 2.4.2.17). Catalysed by ATP phosphoribosyltransferase: hisG (Q3V30_07510).
2. 1-(5-Phospho-D-ribosyl)-ATP => Phosphoribosyl-AMP. 1-(5-Phospho-D-ribosyl)-ATP + H2O <=> Phosphoribosyl-AMP + Diphosphate (R04035, EC 3.6.1.31). Catalysed by phosphoribosyl-AMP cyclohydrolase / phosphoribosyl-ATP pyrophosphohydrolase: hisIE (Q3V30_07475).
3. Phosphoribosyl-AMP => 5-(5-Phospho-D-ribosylaminoformimino)-1-(5-phosphoribosyl)-imidazole-4-carboxamide. Phosphoribosyl-AMP + H2O <=> 5-(5-Phospho-D-ribosylaminoformimino)-1-(5-phosphoribosyl)-imidazole-4-carboxamide (R04037, EC 3.5.4.19). Catalysed by phosphoribosyl-AMP cyclohydrolase / phosphoribosyl-ATP pyrophosphohydrolase: hisIE.
4. 5-(5-Phospho-D-ribosylaminoformimino)-1-(5-phosphoribosyl)-imidazole-4-carboxamide <=> N-(5'-Phospho-D-1'-ribulosylformimino)-5-amino-1-(5''-phospho-D-ribosyl)-4-imidazolecarboxamide (R04640, EC 5.3.1.16). Catalysed by phosphoribosylformimino-5-aminoimidazole carboxamide ribotide isomerase: hisA (Q3V30_07485).
5. N-(5'-Phospho-D-1'-ribulosylformimino)-5-amino-1-(5''-phospho-D-ribosyl)-4-imidazolecarboxamide => D-erythro-1-(Imidazol-4-yl)glycerol 3-phosphate. N-(5'-Phospho-D-1'-ribulosylformimino)-5-amino-1-(5''-phospho-D-ribosyl)-4-imidazolecarboxamide + L-Glutamine <=> D-erythro-1-(Imidazol-4-yl)glycerol 3-phosphate + 1-(5'-Phosphoribosyl)-5-amino-4-imidazolecarboxamide + L-Glutamate (R04558, EC 4.3.2.10). Catalysed by imidazole glycerol-phosphate synthase subunit HisF: hisF (Q3V30_07480); imidazole glycerol-phosphate synthase subunit HisH: hisH (Q3V30_07490).
6. D-erythro-1-(Imidazol-4-yl)glycerol 3-phosphate => 3-(Imidazol-4-yl)-2-oxopropyl phosphate. D-erythro-1-(Imidazol-4-yl)glycerol 3-phosphate <=> 3-(Imidazol-4-yl)-2-oxopropyl phosphate + H2O (R03457, EC 4.2.1.19). Catalysed by imidazoleglycerol-phosphate dehydratase / histidinol-phosphatase: hisB (Q3V30_07495).
7. 3-(Imidazol-4-yl)-2-oxopropyl phosphate => L-Histidinol phosphate. L-Histidinol phosphate + 2-Oxoglutarate <=> 3-(Imidazol-4-yl)-2-oxopropyl phosphate + L-Glutamate (R03243, EC 2.6.1.9). Catalysed by histidinol-phosphate aminotransferase: hisC (Q3V30_07500).
8. L-Histidinol phosphate => L-Histidinol. L-Histidinol phosphate + H2O <=> L-Histidinol + Orthophosphate (R03013, EC 3.1.3.15). Catalysed by imidazoleglycerol-phosphate dehydratase / histidinol-phosphatase: hisB; histidinol-phosphatase: Q3V30_14295.
9. L-Histidinol => L-Histidinal. L-Histidinol + NAD+ <=> L-Histidinal + NADH + H+ (R03012, EC 1.1.1.23). Catalysed by histidinol dehydrogenase: hisD (Q3V30_07505).
10. L-Histidinal => L-Histidine. L-Histidinal + H2O + NAD+ <=> L-Histidine + NADH + H+ (R01163, EC 1.1.1.23). Catalysed by histidinol dehydrogenase: hisD.

Shikimate pathway, phosphoenolpyruvate + erythrose-4P => chorismate (module M00022, complete in this genome):
1. Phosphoenolpyruvate + D-Erythrose 4-phosphate => 2-Dehydro-3-deoxy-D-arabino-heptonate 7-phosphate. Phosphoenolpyruvate + D-Erythrose 4-phosphate + H2O <=> 2-Dehydro-3-deoxy-D-arabino-heptonate 7-phosphate + Orthophosphate (R01826, EC 2.5.1.54). Catalysed by 3-deoxy-7-phosphoheptulonate synthase: Q3V30_05125, Q3V30_09215, aroG (Q3V30_14870).
2. 2-Dehydro-3-deoxy-D-arabino-heptonate 7-phosphate => 3-Dehydroquinate. 2-Dehydro-3-deoxy-D-arabino-heptonate 7-phosphate <=> 3-Dehydroquinate + Orthophosphate (R03083, EC 4.2.3.4). Catalysed by 3-dehydroquinate synthase: aroB (Q3V30_01785).
3. 3-Dehydroquinate => 3-Dehydroshikimate. 3-Dehydroquinate <=> 3-Dehydroshikimate + H2O (R03084, EC 4.2.1.10). Catalysed by 3-dehydroquinate dehydratase I: aroD (Q3V30_03080); 3-dehydroquinate dehydratase II: aroQ (Q3V30_02325).
4. 3-Dehydroshikimate => Shikimate. Shikimate + NADP+ <=> 3-Dehydroshikimate + NADPH + H+ (R02413, EC 1.1.1.25). Catalysed by shikimate dehydrogenase: aroE (Q3V30_02225).
5. Shikimate => Shikimate 3-phosphate. ATP + Shikimate <=> ADP + Shikimate 3-phosphate (R02412, EC 2.7.1.71). Catalysed by shikimate kinase: aroK (Q3V30_01780), aroL (Q3V30_16550).
6. Shikimate 3-phosphate => 5-O-(1-Carboxyvinyl)-3-phosphoshikimate. Phosphoenolpyruvate + Shikimate 3-phosphate <=> Orthophosphate + 5-O-(1-Carboxyvinyl)-3-phosphoshikimate (R03460, EC 2.5.1.19). Catalysed by 3-phosphoshikimate 1-carboxyvinyltransferase: aroA (Q3V30_14045).
7. 5-O-(1-Carboxyvinyl)-3-phosphoshikimate => Chorismate. 5-O-(1-Carboxyvinyl)-3-phosphoshikimate <=> Chorismate + Orthophosphate (R01714, EC 4.2.3.5). Catalysed by chorismate synthase: aroC (Q3V30_06440).

Glycolysis, core module involving three-carbon compounds (module M00002, complete in this genome):
1. Glycerone phosphate <=> D-Glyceraldehyde 3-phosphate. D-Glyceraldehyde 3-phosphate <=> Glycerone phosphate (R01015, EC 5.3.1.1). Catalysed by triosephosphate isomerase (TIM): tpiA (Q3V30_20635).
2. D-Glyceraldehyde 3-phosphate <=> 3-Phospho-D-glyceroyl phosphate. D-Glyceraldehyde 3-phosphate + Orthophosphate + NAD+ <=> 3-Phospho-D-glyceroyl phosphate + NADH + H+ (R01061, EC 1.2.1.12). Catalysed by glyceraldehyde 3-phosphate dehydrogenase (phosphorylating): gapA (Q3V30_11340).
3. 3-Phospho-D-glyceroyl phosphate <=> 3-Phospho-D-glycerate. ATP + 3-Phospho-D-glycerate <=> ADP + 3-Phospho-D-glyceroyl phosphate (R01512, EC 2.7.2.3). Catalysed by phosphoglycerate kinase: pgk (Q3V30_04035).
4. 3-Phospho-D-glycerate <=> 2-Phospho-D-glycerate. 2-Phospho-D-glycerate <=> 3-Phospho-D-glycerate (R01518, EC 5.4.2.11). Catalysed by 2,3-bisphosphoglycerate-dependent phosphoglycerate mutase: gpmA (Q3V30_14865); 2,3-bisphosphoglycerate-dependent phosphoglycerate mutase: gpmB (Q3V30_18055).
5. 2-Phospho-D-glycerate <=> Phosphoenolpyruvate. 2-Phospho-D-glycerate <=> Phosphoenolpyruvate + H2O (R00658, EC 4.2.1.11). Catalysed by enolase 1/2/3: eno (Q3V30_04650).
6. Phosphoenolpyruvate => Pyruvate. ATP + Pyruvate <=> ADP + Phosphoenolpyruvate (R00200, EC 2.7.1.40). Catalysed by pyruvate kinase: pykF (Q3V30_09290), pyk (Q3V30_11780).

Ornithine biosynthesis, glutamate => ornithine (module M00028, complete in this genome):
1. L-Glutamate => N-Acetyl-L-glutamate. Acetyl-CoA + L-Glutamate <=> CoA + N-Acetyl-L-glutamate (R00259, EC 2.3.1.1). Catalysed by amino-acid N-acetyltransferase: argA (Q3V30_04485).
2. N-Acetyl-L-glutamate => N-Acetyl-L-glutamate 5-phosphate. ATP + N-Acetyl-L-glutamate <=> ADP + N-Acetyl-L-glutamate 5-phosphate (R02649, EC 2.7.2.8). Catalysed by acetylglutamate kinase: argB (Q3V30_20515).
3. N-Acetyl-L-glutamate 5-phosphate => N-Acetyl-L-glutamate 5-semialdehyde. N-Acetyl-L-glutamate 5-semialdehyde + Orthophosphate + NADP+ <=> N-Acetyl-L-glutamate 5-phosphate + NADPH + H+ (R03443, EC 1.2.1.38). Catalysed by N-acetyl-gamma-glutamyl-phosphate reductase: argC (Q3V30_20520).
4. N-Acetyl-L-glutamate 5-semialdehyde => N-Acetylornithine. N-Acetylornithine + 2-Oxoglutarate <=> N-Acetyl-L-glutamate 5-semialdehyde + L-Glutamate (R02283, EC 2.6.1.11). Catalysed by acetylornithine/N-succinyldiaminopimelate aminotransferase: Q3V30_01855.
5. N-Acetylornithine => L-Ornithine. N-Acetylornithine + H2O <=> Acetate + L-Ornithine (R00669, EC 3.5.1.16). Catalysed by acetylornithine deacetylase: argE (Q3V30_03365), argE (Q3V30_20525).

Pentose phosphate pathway, non-oxidative phase, fructose-6P => ribose-5P (module M00007, complete in this genome):
1. D-Fructose 6-phosphate + D-Glyceraldehyde 3-phosphate <=> D-Erythrose 4-phosphate + D-Xylulose 5-phosphate (R01067, EC 2.2.1.1). Catalysed by transketolase: tkt (Q3V30_04025), tkt (Q3V30_05955), Q3V30_08965, Q3V30_08970, Q3V30_10180, Q3V30_10185.
2. D-Erythrose 4-phosphate + D-Fructose 6-phosphate <=> Sedoheptulose 7-phosphate + D-Glyceraldehyde 3-phosphate. Sedoheptulose 7-phosphate + D-Glyceraldehyde 3-phosphate <=> D-Erythrose 4-phosphate + D-Fructose 6-phosphate (R08575, EC 2.2.1.2). Catalysed by transaldolase: tal (Q3V30_05960), tal (Q3V30_18000).
3. Sedoheptulose 7-phosphate + D-Glyceraldehyde 3-phosphate <=> D-Ribose 5-phosphate + D-Xylulose 5-phosphate (R01641, EC 2.2.1.1). Catalysed by transketolase: tkt, Q3V30_08965, Q3V30_08970, Q3V30_10180, Q3V30_10185.
4. D-Xylulose 5-phosphate <=> D-Ribulose 5-phosphate. D-Ribulose 5-phosphate <=> D-Xylulose 5-phosphate (R01529, EC 5.1.3.1). Catalysed by ribulose-phosphate 3-epimerase: rpe (Q3V30_01800).
5. D-Ribulose 5-phosphate <=> D-Ribose 5-phosphate. D-Ribose 5-phosphate <=> D-Ribulose 5-phosphate (R01056, EC 5.3.1.6). Catalysed by ribose 5-phosphate isomerase A: rpiA (Q3V30_04065).

Serine biosynthesis, glycerate-3P => serine (module M00020, complete in this genome):
1. 3-Phospho-D-glycerate <=> 3-Phosphonooxypyruvate. 3-Phospho-D-glycerate + NAD+ <=> 3-Phosphonooxypyruvate + NADH + H+ (R01513, EC 1.1.1.95). Catalysed by D-3-phosphoglycerate dehydrogenase / 2-oxoglutarate reductase: serA (Q3V30_04070), Q3V30_09780, Q3V30_17525.
2. 3-Phosphonooxypyruvate <=> O-Phospho-L-serine. O-Phospho-L-serine + 2-Oxoglutarate <=> 3-Phosphonooxypyruvate + L-Glutamate (R04173, EC 2.6.1.52). Catalysed by phosphoserine aminotransferase: serC (Q3V30_14050).
3. O-Phospho-L-serine => L-Serine. O-Phospho-L-serine + H2O <=> L-Serine + Orthophosphate (R00582, EC 3.1.3.3). Catalysed by phosphoserine phosphatase: serB (Q3V30_18215).

Phenylalanine biosynthesis, chorismate => phenylpyruvate => phenylalanine (module M00024, complete in this genome):
1. Chorismate <=> Prephenate (R01715, EC 5.4.99.5). Catalysed by chorismate mutase / prephenate dehydratase: pheA (Q3V30_05145); chorismate mutase / prephenate dehydrogenase: tyrA (Q3V30_05130).
2. Prephenate => Phenylpyruvate. Prephenate <=> Phenylpyruvate + H2O + CO2 (R01373, EC 4.2.1.51, 4.2.1.91). Catalysed by cyclohexadienyl dehydratase: Q3V30_03410; chorismate mutase / prephenate dehydratase: pheA.
3. Phenylpyruvate => L-Phenylalanine. L-Phenylalanine + 2-Oxoglutarate <=> Phenylpyruvate + L-Glutamate (R00694, EC 2.6.1.1, 2.6.1.57, 2.6.1.9). Catalysed by aspartate aminotransferase: Q3V30_13950; histidinol-phosphate aminotransferase: hisC; aromatic-amino-acid transaminase: Q3V30_19480.

Tyrosine biosynthesis, chorismate => HPP => tyrosine (module M00025, complete in this genome):
1. Chorismate => Prephenate. Reaction R01715 (pheA, tyrA), as in step 1 of module M00024.
2. Prephenate => 3-(4-Hydroxyphenyl)pyruvate. Prephenate + NAD+ <=> 3-(4-Hydroxyphenyl)pyruvate + CO2 + NADH + H+ (R01728, EC 1.3.1.12). Catalysed by chorismate mutase / prephenate dehydrogenase: tyrA.
3. 3-(4-Hydroxyphenyl)pyruvate => L-Tyrosine. L-Tyrosine + 2-Oxoglutarate <=> 3-(4-Hydroxyphenyl)pyruvate + L-Glutamate (R00734, EC 2.6.1.1, 2.6.1.57, 2.6.1.9). Catalysed by aspartate aminotransferase: Q3V30_13950; histidinol-phosphate aminotransferase: hisC; aromatic-amino-acid transaminase: Q3V30_19480.

Citrate cycle, first carbon oxidation, oxaloacetate => 2-oxoglutarate (module M00010, complete in this genome):
1. Oxaloacetate + Acetyl-CoA => Citrate. Citrate + CoA <=> Acetyl-CoA + H2O + Oxaloacetate (R00351, EC 2.3.3.1). Catalysed by citrate synthase: Q3V30_15030.
2. Citrate => Isocitrate. Citrate <=> cis-Aconitate + H2O (R01325, EC 4.2.1.3). Catalysed by aconitate hydratase 2 / 2-methylisocitrate dehydratase: acnB (Q3V30_17585); aconitate hydratase A / 2-methylisocitrate dehydratase: acnA (Q3V30_08715), acnA (Q3V30_11025). Then: Isocitrate <=> cis-Aconitate + H2O (R01900, EC 4.2.1.3). Catalysed by aconitate hydratase 2 / 2-methylisocitrate dehydratase: acnB; aconitate hydratase A / 2-methylisocitrate dehydratase: acnA. Alternatively: Citrate <=> Isocitrate (R01324, EC 4.2.1.3). Catalysed by aconitate hydratase 2 / 2-methylisocitrate dehydratase: acnB; aconitate hydratase A / 2-methylisocitrate dehydratase: acnA.
3. Isocitrate => 2-Oxoglutarate. Isocitrate + NADP+ <=> Oxalosuccinate + NADPH + H+ (R01899, EC 1.1.1.42). Catalysed by isocitrate dehydrogenase: icd (Q3V30_08430). Then: Oxalosuccinate <=> 2-Oxoglutarate + CO2 (R00268, EC 1.1.1.42). Catalysed by isocitrate dehydrogenase: icd. Alternatively: Isocitrate + NADP+ <=> 2-Oxoglutarate + CO2 + NADPH + H+ (R00267, EC 1.1.1.42). Catalysed by isocitrate dehydrogenase: icd.

Proline biosynthesis, glutamate => proline (module M00015, complete in this genome):
1. L-Glutamate => L-Glutamyl 5-phosphate. ATP + L-Glutamate <=> ADP + L-Glutamyl 5-phosphate (R00239, EC 2.7.2.11). Catalysed by glutamate 5-kinase: proB (Q3V30_16815).
2. L-Glutamyl 5-phosphate => L-Glutamate 5-semialdehyde. L-Glutamate 5-semialdehyde + Orthophosphate + NADP+ <=> L-Glutamyl 5-phosphate + NADPH + H+ (R03313, EC 1.2.1.41). Catalysed by glutamate-5-semialdehyde dehydrogenase: proA (Q3V30_16810).
3. L-Glutamate 5-semialdehyde => (S)-1-Pyrroline-5-carboxylate. L-Glutamate 5-semialdehyde <=> (S)-1-Pyrroline-5-carboxylate + H2O (R03314). Non-enzymatic.
4. (S)-1-Pyrroline-5-carboxylate => L-Proline. L-Proline + NADP+ <=> (S)-1-Pyrroline-5-carboxylate + NADPH + H+ (R01251, EC 1.5.1.2). Catalysed by pyrroline-5-carboxylate reductase: proC (Q3V30_16575).

Arginine biosynthesis, ornithine => arginine (module M00844, complete in this genome):
1. Carbamoyl phosphate + L-Ornithine => L-Citrulline. Carbamoyl phosphate + L-Ornithine <=> Orthophosphate + L-Citrulline (R01398, EC 2.1.3.3). Catalysed by ornithine carbamoyltransferase: argF (Q3V30_02815).
2. L-Citrulline + L-Aspartate => N-(L-Arginino)succinate. ATP + L-Citrulline + L-Aspartate <=> AMP + Diphosphate + N-(L-Arginino)succinate (R01954, EC 6.3.4.5). Catalysed by argininosuccinate synthase: Q3V30_20510.
3. N-(L-Arginino)succinate => L-Arginine + Fumarate. N-(L-Arginino)succinate <=> Fumarate + L-Arginine (R01086, EC 4.3.2.1). Catalysed by argininosuccinate lyase: argH (Q3V30_20505).

Cysteine biosynthesis, serine => cysteine (module M00021, complete in this genome):
1. L-Serine => O-Acetyl-L-serine. L-Serine + Acetyl-CoA <=> O-Acetyl-L-serine + CoA (R00586, EC 2.3.1.30). Catalysed by serine O-acetyltransferase: cysE (Q3V30_20840).
2. O-Acetyl-L-serine + Hydrogen sulfide => L-Cysteine. O-Acetyl-L-serine + Hydrogen sulfide <=> L-Cysteine + Acetate (R00897, EC 2.5.1.47). Catalysed by cysteine synthase: Q3V30_04855.

Tryptophan biosynthesis, chorismate => tryptophan (module M00023, partly present):
1. Chorismate => Anthranilate. Chorismate + Ammonia <=> Anthranilate + Pyruvate + H2O (R00985, EC 4.1.3.27). Catalysed by anthranilate synthase component I: Q3V30_11090. Alternatively: Chorismate + L-Glutamine <=> Anthranilate + Pyruvate + L-Glutamate (R00986, EC 4.1.3.27). Catalysed by anthranilate synthase component I: Q3V30_11090.
2. Anthranilate => N-(5-Phospho-D-ribosyl)anthranilate. Reaction R01073. No gene is listed for this step.
3. N-(5-Phospho-D-ribosyl)anthranilate <=> 1-(2-Carboxyphenylamino)-1-deoxy-D-ribulose 5-phosphate (R03509, EC 5.3.1.24). Catalysed by indole-3-glycerol phosphate synthase / phosphoribosylanthranilate isomerase: trpCF (Q3V30_11100).
4. 1-(2-Carboxyphenylamino)-1-deoxy-D-ribulose 5-phosphate => Indoleglycerol phosphate. 1-(2-Carboxyphenylamino)-1-deoxy-D-ribulose 5-phosphate <=> Indoleglycerol phosphate + CO2 + H2O (R03508, EC 4.1.1.48). Catalysed by indole-3-glycerol phosphate synthase / phosphoribosylanthranilate isomerase: trpCF.
5. Indoleglycerol phosphate => L-Tryptophan. L-Serine + Indoleglycerol phosphate <=> L-Tryptophan + D-Glyceraldehyde 3-phosphate + H2O (R02722, EC 4.2.1.20). Catalysed by tryptophan synthase alpha chain: trpA (Q3V30_11110); tryptophan synthase beta chain: trpB (Q3V30_11105).

Isoleucine biosynthesis, pyruvate => 2-oxobutanoate (module M00535, partly present):
1. Pyruvate => (R)-2-Methylmalate. Reaction R07399. No gene is listed for this step.
2. (R)-2-Methylmalate => 2-Methylmaleate. (R)-2-Methylmalate <=> 2-Methylmaleate + H2O (R03896, EC 4.2.1.35). Catalysed by 3-isopropylmalate/(R)-2-methylmalate dehydratase large subunit: Q3V30_00490, leuC (Q3V30_17820); 3-isopropylmalate/(R)-2-methylmalate dehydratase small subunit: Q3V30_00495, leuD (Q3V30_17825).
3. 2-Methylmaleate => D-erythro-3-Methylmalate. 2-Methylmaleate + H2O <=> D-erythro-3-Methylmalate (R03898, EC 4.2.1.35). Catalysed by 3-isopropylmalate/(R)-2-methylmalate dehydratase large subunit: Q3V30_00490, leuC; 3-isopropylmalate/(R)-2-methylmalate dehydratase small subunit: Q3V30_00495, leuD.
4. D-erythro-3-Methylmalate => 2-Oxobutanoate. 2-Oxobutanoate + CO2 + NADH + H+ <=> D-erythro-3-Methylmalate + NAD+ (R00994, EC 1.1.1.85). Catalysed by 3-isopropylmalate dehydrogenase: Q3V30_08690, leuB (Q3V30_17815).

Cysteine biosynthesis, methionine => cysteine (module M00609, partly present):
1. L-Methionine => S-Adenosyl-L-methionine. Orthophosphate + Diphosphate + S-Adenosyl-L-methionine <=> ATP + L-Methionine + H2O (R00177, EC 2.5.1.6). Catalysed by S-adenosylmethionine synthetase: metK (Q3V30_04005).
2. S-Adenosyl-L-methionine => S-Adenosyl-L-homocysteine. Reaction R10404. No gene is listed for this step.
3. S-Adenosyl-L-homocysteine => S-Ribosyl-L-homocysteine. S-Adenosyl-L-homocysteine + H2O <=> S-Ribosyl-L-homocysteine + Adenine (R00194, EC 3.2.2.9). Catalysed by adenosylhomocysteine nucleosidase: mtnN (Q3V30_17335).
4. S-Ribosyl-L-homocysteine => L-Homocysteine. S-Ribosyl-L-homocysteine <=> (S)-4,5-Dihydroxypentane-2,3-dione + L-Homocysteine (R01291, EC 4.4.1.21). Catalysed by S-ribosylhomocysteine lyase: luxS (Q3V30_05075).
5. L-Homocysteine => L-Cystathionine. Reaction R10305. No gene is listed for this step.
6. L-Cystathionine => L-Cysteine. Reaction R01001. No gene is listed for this step.

Formaldehyde assimilation, ribulose monophosphate pathway (module M00345, partly present):
1. D-Ribulose 5-phosphate + Formaldehyde <=> D-arabino-Hex-3-ulose 6-phosphate. Reaction R05338. No gene is listed for this step.
2. D-arabino-Hex-3-ulose 6-phosphate <=> D-Fructose 6-phosphate. Reaction R05339. No gene is listed for this step.
3. D-Fructose 6-phosphate <=> D-Fructose 1,6-bisphosphate. ATP + D-Fructose 6-phosphate <=> ADP + D-Fructose 1,6-bisphosphate (R00756, EC 2.7.1.11). Catalysed by 6-phosphofructokinase 1: pfkA (Q3V30_20695).
4. D-Fructose 1,6-bisphosphate <=> D-Glyceraldehyde 3-phosphate. D-Fructose 1,6-bisphosphate <=> Glycerone phosphate + D-Glyceraldehyde 3-phosphate (R01068, EC 4.1.2.13). Catalysed by fructose-bisphosphate aldolase, class II: fbaA (Q3V30_04040).

Further reactions:
- N-Acetyl-L-citrulline => L-Citrulline. N-Acetyl-L-citrulline + H2O <=> Acetate + L-Citrulline (R09107, EC 3.5.1.16). Catalysed by acetylornithine deacetylase: argE.
- L-Threonine => 2-Oxobutanoate. L-Threonine <=> 2-Oxobutanoate + Ammonia (R00996, EC 4.3.1.19). Catalysed by threonine dehydratase: ilvA (Q3V30_20385).
- L-Arginine => L-Ornithine + Urea. L-Arginine + H2O <=> L-Ornithine + Urea (R00551, EC 3.5.3.1). Catalysed by arginase: Q3V30_10305.
- O-Phospho-L-homoserine => L-Threonine. O-Phospho-L-homoserine + H2O <=> L-Threonine + Orthophosphate (R01466, EC 4.2.3.1). Catalysed by threonine synthase: thrC (Q3V30_18020).
- Prephenate => L-Arogenate. Oxaloacetate + L-Arogenate <=> L-Aspartate + Prephenate (R01731, EC 2.6.1.57). Catalysed by aromatic-amino-acid transaminase: Q3V30_19480.
- L-Arogenate => L-Phenylalanine. L-Arogenate <=> L-Phenylalanine + H2O + CO2 (R00691, EC 4.2.1.51, 4.2.1.91). Catalysed by cyclohexadienyl dehydratase: Q3V30_03410; chorismate mutase / prephenate dehydratase: pheA.
- D-Ribose 5-phosphate => 5-Phospho-alpha-D-ribose 1-diphosphate. ATP + D-Ribose 5-phosphate <=> AMP + 5-Phospho-alpha-D-ribose 1-diphosphate (R01049, EC 2.7.6.1). Catalysed by ribose-phosphate pyrophosphokinase: prs (Q3V30_08820).
- L-Aspartate 4-semialdehyde => L-2,4-Diaminobutanoate. L-Glutamate + L-Aspartate 4-semialdehyde <=> 2-Oxoglutarate + L-2,4-Diaminobutanoate (R06977, EC 2.6.1.76). Catalysed by diaminobutyrate-2-oxoglutarate transaminase: Q3V30_10115.
- 3-Methyl-2-oxobutanoic acid => alpha-Isopropylmalate. alpha-Isopropylmalate + CoA <=> Acetyl-CoA + 3-Methyl-2-oxobutanoic acid + H2O (R01213, EC 2.3.3.13). Catalysed by 2-isopropylmalate synthase: leuA (Q3V30_17810).
- alpha-Isopropylmalate => (2R,3S)-3-Isopropylmalate. (2R,3S)-3-Isopropylmalate <=> alpha-Isopropylmalate (R10170, EC 4.2.1.33). Catalysed by 3-isopropylmalate/(R)-2-methylmalate dehydratase large subunit: Q3V30_00490, leuC; 3-isopropylmalate/(R)-2-methylmalate dehydratase small subunit: Q3V30_00495, leuD.
- (2R,3S)-3-Isopropylmalate => 4-Methyl-2-oxopentanoate. (2R,3S)-3-Isopropylmalate + NAD+ <=> 4-Methyl-2-oxopentanoate + CO2 + NADH + H+ (R10052, EC 1.1.1.85). Catalysed by 3-isopropylmalate dehydrogenase: Q3V30_08690, leuB.
- L-Aspartate <=> Oxaloacetate. L-Aspartate + 2-Oxoglutarate <=> Oxaloacetate + L-Glutamate (R00355, EC 2.6.1.1). Catalysed by aspartate aminotransferase: Q3V30_13950.
- L-Aspartate => L-Asparagine. ATP + L-Aspartate + L-Glutamine + H2O <=> AMP + Diphosphate + L-Asparagine + L-Glutamate (R00578, EC 6.3.5.4). Catalysed by asparagine synthase (glutamine-hydrolysing): asnB (Q3V30_15155).
- L-Glutamate => L-Glutamine. ATP + L-Glutamate + Ammonia <=> ADP + Orthophosphate + L-Glutamine (R00253, EC 6.3.1.2). Catalysed by glutamine synthetase: glnA (Q3V30_21115).
- L-Glutamine => L-Glutamate. 2 L-Glutamate + NADP+ <=> L-Glutamine + 2-Oxoglutarate + NADPH + H+ (R00114, EC 1.4.1.13). Catalysed by glutamate synthase (NADPH) large chain: Q3V30_02485.
- L-Threonine <=> Glycine. L-Threonine <=> Glycine + Acetaldehyde (R00751, EC 4.1.2.48). Catalysed by threonine aldolase: ltaE (Q3V30_14155).
- Glycine <=> L-Serine. 5,10-Methylenetetrahydrofolate + Glycine + H2O <=> Tetrahydrofolate + L-Serine (R00945, EC 2.1.2.1). Catalysed by glycine hydroxymethyltransferase: glyA (Q3V30_05555).
- L-Serine => Pyruvate. L-Serine <=> Pyruvate + Ammonia (R00220, EC 4.3.1.17, 4.3.1.19). Catalysed by L-serine dehydratase: sdaA (Q3V30_11520); threonine dehydratase: ilvA.
- 2-Oxoglutarate <=> L-Glutamate. L-Alanine + 2-Oxoglutarate <=> Pyruvate + L-Glutamate (R00258, EC 2.6.1.2). Catalysed by alanine-synthesizing transaminase: Q3V30_06680.
- (S)-1-Pyrroline-5-carboxylate => L-Proline. L-Proline + NAD+ <=> (S)-1-Pyrroline-5-carboxylate + NADH + H+ (R01248, EC 1.5.1.2). Catalysed by pyrroline-5-carboxylate reductase: proC.
- O-Phospho-L-serine => L-Cysteine. O-Phospho-L-serine + Hydrogen sulfide <=> L-Cysteine + Orthophosphate (R07274, EC 2.5.1.47). Catalysed by cysteine synthase: Q3V30_04855.
- O-Acetyl-L-serine => S-Sulfo-L-cysteine. O-Acetyl-L-serine + Thiosulfate <=> S-Sulfo-L-cysteine + Acetate (R03132, EC 2.5.1.144). Catalysed by S-sulfo-L-cysteine synthase (O-acetyl-L-serine-dependent): cysM (Q3V30_06020).
- L-Histidinol => L-Histidine. L-Histidinol + 2 NAD+ + H2O <=> L-Histidine + 2 NADH + 2 H+ (R01158, EC 1.1.1.23). Catalysed by histidinol dehydrogenase: hisD.
- L-Leucine <=> 4-Methyl-2-oxopentanoate. L-Leucine + 2-Oxoglutarate <=> 4-Methyl-2-oxopentanoate + L-Glutamate (R01090, EC 2.6.1.42). Catalysed by branched-chain amino acid aminotransferase: Q3V30_20395.

Modules complete in this genome:
- Valine/isoleucine biosynthesis, pyruvate => valine / 2-oxobutanoate => isoleucine (M00019)
- Serine biosynthesis, glycerate-3P => serine (M00020)
- Cysteine biosynthesis, serine => cysteine (M00021)
- Shikimate pathway, phosphoenolpyruvate + erythrose-4P => chorismate (M00022)
- Phenylalanine biosynthesis, chorismate => phenylpyruvate => phenylalanine (M00024)
- Tyrosine biosynthesis, chorismate => HPP => tyrosine (M00025)
- Histidine biosynthesis, PRPP => histidine (M00026)
- Ornithine biosynthesis, glutamate => ornithine (M00028)
- Citrate cycle, first carbon oxidation, oxaloacetate => 2-oxoglutarate (M00010)
- Glycolysis, core module involving three-carbon compounds (M00002)
- PRPP biosynthesis, ribose-5P => PRPP (M00005)
- Pentose phosphate pathway, non-oxidative phase, fructose-6P => ribose-5P (M00007)
- Proline biosynthesis, glutamate => proline (M00015)
- Lysine biosynthesis, succinyl-DAP pathway, aspartate => lysine (M00016)
- Methionine biosynthesis, aspartate => homoserine => methionine (M00017)
- Threonine biosynthesis, aspartate => homoserine => threonine (M00018)
- Isoleucine biosynthesis, threonine => 2-oxobutanoate => isoleucine (M00570)
- Leucine biosynthesis, 2-oxoisovalerate => 2-oxoisocaproate (M00432)
- Arginine biosynthesis, ornithine => arginine (M00844)
